One subsystem of Enterobacter-Hormaechei (paromita98/RECONSTRUCTION-OF-GENOME-SCALE-METABOLIC-MODEL), a genome-scale metabolic model of Enterobacter hormaechei: 17 reactions and 15 genes.

- NAD + L-Malate ⇌ H+ + NADH + Oxaloacetate in the cytosol. (S)-malate:NAD+ oxidoreductase (EC 1.1.1.37), encoded by NZ_CP035385_1_4297730_4296855.
- 2-Oxoglutarate + L-Aspartate ⇌ L-Glutamate + Oxaloacetate in the cytosol. L-Aspartate:2-oxoglutarate aminotransferase (EC 2.6.1.1), encoded by NZ_CP035385_1_1581564_1580377 or NZ_CP035385_1_326841_328031.
- 2-Oxoglutarate + L-Phenylalanine ⇌ L-Glutamate + Phenylpyruvate in the cytosol. L-Phenylalanine:2-oxoglutarate aminotransferase (EC 2.6.1.57), encoded by NZ_CP035385_1_1581564_1580377 or NZ_CP035385_1_326841_328031.
- 2-Oxoglutarate + L-Tyrosine ⇌ L-Glutamate + p-hydroxyphenylpyruvate in the cytosol. L-Tyrosine:2-oxoglutarate aminotransferase (EC 2.6.1.57), encoded by NZ_CP035385_1_1581564_1580377 or NZ_CP035385_1_326841_328031.
- 2-Oxoglutarate + L-Cysteine ⇌ L-Glutamate + Mercaptopyruvate in the cytosol. L-Cysteine:2-oxoglutarate aminotransferase (EC 2.6.1.3), encoded by NZ_CP035385_1_1581564_1580377 or NZ_CP035385_1_326841_328031.
- 2-Oxoglutarate + L-Cysteate ⇌ L-Glutamate + 3-Sulfopyruvate in the cytosol. L-Cysteate:2-oxoglutarate aminotransferase (EC 2.6.1.1), encoded by NZ_CP035385_1_1581564_1580377 or NZ_CP035385_1_326841_328031.
- 2-Oxoglutarate + 3-Sulfinoalanine ⇌ L-Glutamate + 3-Sulfinopyruvate in the cytosol. 3-Sulfino-L-alanine:2-oxoglutarate aminotransferase (EC 2.6.1.1), encoded by NZ_CP035385_1_1581564_1580377 or NZ_CP035385_1_326841_328031.
- 2-Oxoglutarate + (2S,4R)-2-amino-4-hydroxypentanedioate ⇌ L-Glutamate + (2R)-2-hydroxy-4-oxopentanedioate in the cytosol. L-erythro-4-Hydroxyglutamate:2-oxoglutarate aminotransferase (EC 2.6.1.1), encoded by NZ_CP035385_1_1581564_1580377 or NZ_CP035385_1_326841_328031 or NZ_CP035385_1_4185673_4184906 or NZ_CP035385_1_587005_586262.
- L-Malate ⇌ H2O + Fumarate in the cytosol. (S)-malate hydro-lyase (fumarate-forming) (EC 4.2.1.2), encoded by NZ_CP035385_1_2106997_2108640 or NZ_CP035385_1_2108826_2110217 or NZ_CP035385_1_3006524_3008161 or NZ_CP035385_1_397660_396227.
- Fumarate + Menaquinol 8 → Succinate + Menaquinone 8 in the cytosol. fumarate reductase (EC 1.3.5.1), encoded by (NZ_CP035385_1_1320998_1322761 or NZ_CP035385_1_1322780_1323493 or NZ_CP035385_1_413145_411496) and NZ_CP035385_1_410719_410327.
- ATP + CoA + Succinate ⇌ Phosphate + ADP + Succinyl-CoA in the cytosol. Succinate:CoA ligase (ADP-forming) (EC 6.2.1.5), encoded by NZ_CP035385_1_1327880_1329043 and NZ_CP035385_1_1329046_1329912.
- Succinate + Ubiquinone-8 → Fumarate + Ubiquinol-8 in the cytosol. fumarate reductase complex (i.e. FRD, involved in anaerobic respiration, repressed in aerobic respiration) (EC 1.3.5.1), encoded by (NZ_CP035385_1_1320998_1322761 or NZ_CP035385_1_1322780_1323493 or NZ_CP035385_1_413145_411496) and NZ_CP035385_1_410719_410327.
- Fumarate + 2-Demethylmenaquinol 8 → Succinate + 2-Demethylmenaquinone 8 in the cytosol. fumarate reductase (EC 1.3.5.1), encoded by (NZ_CP035385_1_1320998_1322761 or NZ_CP035385_1_1322780_1323493 or NZ_CP035385_1_413145_411496) and NZ_CP035385_1_410719_410327.
- Succinate + Ubiquinone-6 → Fumarate + Ubiquinol-6 in the cytosol. Succinic dehydrogenase (EC 1.3.5.1), encoded by (NZ_CP035385_1_1320998_1322761 or NZ_CP035385_1_1322780_1323493 or NZ_CP035385_1_413145_411496) and NZ_CP035385_1_410719_410327.
- Fumarate [cytosol] + mql7 [extracellular space] ⇌ Succinate [cytosol] + Menaquinone 7 [extracellular space]. succinate dehydrogenase (menaquinol 7:0 proton) (EC 1.3.5.1), encoded by (NZ_CP035385_1_1320998_1322761 or NZ_CP035385_1_1322780_1323493 or NZ_CP035385_1_413145_411496) and NZ_CP035385_1_410719_410327.
- Fumarate [cytosol] + methymenaquinol 7 [extracellular space] → Succinate [cytosol] + methylmenaquinone 7 [extracellular space]. succinate dehydrogenase (methylmenaquinol 7: 0proton) (EC 1.3.5.1), encoded by (NZ_CP035385_1_1320998_1322761 or NZ_CP035385_1_1322780_1323493 or NZ_CP035385_1_413145_411496) and NZ_CP035385_1_410719_410327.
- H+ + ATP + CoA + Itaconate ⇌ Phosphate + ADP + Itaconyl-CoA in the cytosol. Itaconate:CoA ligase (ADP-forming) (EC 6.2.1.5), encoded by NZ_CP035385_1_1327880_1329043 and NZ_CP035385_1_1329046_1329912.

Subsystem: TCA cycle VIII (Chlamydia)